glycolysis III (from glucose) in an organism or community that the file does not name
Subsystem of Coproplasma_stercorigallinarum_corn_gapFilled_adapted (ParkinsonLab/Chicken_microbiome), a genome-scale metabolic model of an organism or community that the file does not name. It holds 34 reactions and 7 genes.

1. ATP:pyruvate 2-O-phosphotransferase (rxn00148_c0), EC 2.7.1.40
   H+ + ADP + Phosphoenolpyruvate → Pyruvate + ATP  (cytosol)
   Genes: k141_855_605_1930

2. GTP:pyruvate 2-O-phosphotransferase (rxn00304_c0), EC 2.7.1.40
   H+ + Phosphoenolpyruvate + GDP → Pyruvate + GTP  (cytosol)
   Genes: k141_855_605_1930

3. UTP:pyruvate 2-O-phosphotransferase (rxn00460_c0), EC 2.7.1.40
   H+ + UDP + Phosphoenolpyruvate → Pyruvate + UTP  (cytosol)
   Genes: k141_855_605_1930

4. UTP:D-fructose-6-phosphate 1-phosphotransferase (rxn00556_c0), EC 2.7.1.11
   UTP + D-fructose-6-phosphate → H+ + UDP + D-fructose-1,6-bisphosphate  (cytosol)
   Genes: k141_1131_3232_2135 or k141_181_2084_1245

5. D-fructose-1,6-bisphosphate D-glyceraldehyde-3-phosphate-lyase (glycerone-phosphate-forming) (rxn00786_c0), EC 4.1.2.13, 4.1.2.7
   D-fructose-1,6-bisphosphate ⇌ Glyceraldehyde3-phosphate + Glycerone-phosphate  (cytosol)
   Genes: k141_1305_566_1429

6. Sedoheptulose 1,7-bisphosphate D-glyceraldehyde-3-phosphate-lyase (rxn01334_c0), EC 4.1.2.13, 4.1.2.7
   Sedoheptulose 1,7-bisphosphate ⇌ D-Erythrose4-phosphate + Glycerone-phosphate  (cytosol)
   Genes: k141_1305_566_1429

7. D-Fructose 1-phosphate D-glyceraldehyde-3-phosphate-lyase (rxn01870_c0), EC 4.1.2.13, 4.1.2.7
   D-fructose-1-phosphate ⇌ D-Glyceraldehyde + Glycerone-phosphate  (cytosol)
   Genes: k141_1305_566_1429

8. beta-D-fructose-1,6-bisphosphate D-glyceraldehyde-3-phosphate-lyase (glycerone-phosphate-forming) (rxn15116_c0), EC 4.1.2.13, 4.1.2.7
   1,6-di-O-phosphonato-beta-D-fructofuranose ⇌ Glyceraldehyde3-phosphate + Glycerone-phosphate  (cytosol)
   Genes: k141_1305_566_1429

9. UTP:Sedoheptulose 7-phosphate 1-phosphotransferase (rxn01347_c0), EC 2.7.1.11
   UTP + Sedoheptulose7-phosphate → H+ + UDP + Sedoheptulose 1,7-bisphosphate  (cytosol)
   Genes: k141_1131_3232_2135 or k141_181_2084_1245

10. UTP:D-Tagatose 6-phosphate 1-phosphotransferase (rxn02316_c0), EC 2.7.1.11
   UTP + D-Tagatose 6-phosphate → H+ + UDP + D-Tagatose 1,6-biphosphate  (cytosol)
   Genes: k141_1131_3232_2135 or k141_181_2084_1245

11. UTP:D-fructose-6-phosphate 1-phosphotransferase (rxn15065_c0), EC 2.7.1.11
   UTP + 6-O-phosphonato-beta-D-fructofuranose → H+ + UDP + 1,6-di-O-phosphonato-beta-D-fructofuranose  (cytosol)
   Genes: k141_1131_3232_2135 or k141_181_2084_1245

12. D-glucose-6-phosphate aldose-ketose-isomerase (rxn00558_c0), EC 5.3.1.9
   D-glucose-6-phosphate ⇌ D-fructose-6-phosphate  (cytosol)
   Genes: k141_45_213_1556

13. ATP:D-fructose-6-phosphate 1-phosphotransferase (rxn00545_c0), EC 2.7.1.11
   ATP + D-fructose-6-phosphate → H+ + ADP + D-fructose-1,6-bisphosphate  (cytosol)
   Genes: k141_1131_3232_2135 or k141_181_2084_1245

14. CTP:D-fructose-6-phosphate 1-phosphotransferase (rxn00554_c0), EC 2.7.1.11
   CTP + D-fructose-6-phosphate → H+ + CDP + D-fructose-1,6-bisphosphate  (cytosol)
   Genes: k141_1131_3232_2135 or k141_181_2084_1245

15. CTP:pyruvate 2-O-phosphotransferase (rxn00411_c0), EC 2.7.1.40
   H+ + Phosphoenolpyruvate + CDP → Pyruvate + CTP  (cytosol)
   Genes: k141_855_605_1930

16. CTP:Sedoheptulose 7-phosphate 1-phosphotransferase (rxn01346_c0), EC 2.7.1.11
   CTP + Sedoheptulose7-phosphate → H+ + CDP + Sedoheptulose 1,7-bisphosphate  (cytosol)
   Genes: k141_1131_3232_2135 or k141_181_2084_1245

17. CTP:D-Tagatose 6-phosphate 1-phosphotransferase (rxn02315_c0), EC 2.7.1.11
   CTP + D-Tagatose 6-phosphate → H+ + CDP + D-Tagatose 1,6-biphosphate  (cytosol)
   Genes: k141_1131_3232_2135 or k141_181_2084_1245

18. CTP:D-fructose-6-phosphate 1-phosphotransferase (rxn15063_c0), EC 2.7.1.11
   CTP + 6-O-phosphonato-beta-D-fructofuranose → H+ + CDP + 1,6-di-O-phosphonato-beta-D-fructofuranose  (cytosol)
   Genes: k141_1131_3232_2135 or k141_181_2084_1245

19. ITP:D-fructose-6-phosphate 1-phosphotransferase (rxn00557_c0), EC 2.7.1.11
   ITP + D-fructose-6-phosphate → H+ + IDP + D-fructose-1,6-bisphosphate  (cytosol)
   Genes: k141_1131_3232_2135 or k141_181_2084_1245

20. ITP:pyruvate 2-O-phosphotransferase (rxn00517_c0), EC 2.7.1.40
   H+ + Phosphoenolpyruvate + IDP → Pyruvate + ITP  (cytosol)
   Genes: k141_855_605_1930

21. ITP:Sedoheptulose 7-phosphate 1-phosphotransferase (rxn01348_c0), EC 2.7.1.11
   ITP + Sedoheptulose7-phosphate → H+ + IDP + Sedoheptulose 1,7-bisphosphate  (cytosol)
   Genes: k141_1131_3232_2135 or k141_181_2084_1245

22. ITP:D-Tagatose 6-phosphate 1-phosphotransferase (rxn02317_c0), EC 2.7.1.11
   ITP + D-Tagatose 6-phosphate → H+ + IDP + D-Tagatose 1,6-biphosphate  (cytosol)
   Genes: k141_1131_3232_2135 or k141_181_2084_1245

23. ITP:D-fructose-6-phosphate 1-phosphotransferase (rxn15066_c0), EC 2.7.1.11
   ITP + 6-O-phosphonato-beta-D-fructofuranose → H+ + IDP + 1,6-di-O-phosphonato-beta-D-fructofuranose  (cytosol)
   Genes: k141_1131_3232_2135 or k141_181_2084_1245

24. beta-D-Glucose 6-phosphate ketol-isomerase (rxn02380_c0), EC 5.3.1.9
   beta-D-Glucose 6-phosphate ⇌ D-fructose-6-phosphate  (cytosol)
   Genes: k141_45_213_1556

25. dATP:pyruvate 2-O-phosphotransferase (rxn00840_c0), EC 2.7.1.40
   H+ + Phosphoenolpyruvate + dADP → Pyruvate + dATP  (cytosol)
   Genes: k141_855_605_1930

26. 2-Phospho-D-glycerate 2,3-phosphomutase (rxn01106_c0), EC 5.4.2.12
   2-Phospho-D-glycerate ⇌ 3-Phosphoglycerate  (cytosol)
   Genes: k141_732_461_2008

27. ATP:3-phospho-D-glycerate 1-phosphotransferase (rxn01100_c0), EC 2.7.2.3
   ATP + 3-Phosphoglycerate ⇌ ADP + 1,3-Bisphospho-D-glycerate  (cytosol)
   Genes: k141_861_2636_1389

28. ATP:Sedoheptulose 7-phosphate 1-phosphotransferase (rxn01343_c0), EC 2.7.1.11
   ATP + Sedoheptulose7-phosphate → H+ + ADP + Sedoheptulose 1,7-bisphosphate  (cytosol)
   Genes: k141_1131_3232_2135 or k141_181_2084_1245

29. dGTP:pyruvate 2-O-phosphotransferase (rxn01354_c0), EC 2.7.1.40
   H+ + Phosphoenolpyruvate + dGDP → Pyruvate + dGTP  (cytosol)
   Genes: k141_855_605_1930

30. NTP:pyruvate O2-phosphotransferase (rxn01667_c0), EC 2.7.1.40
   H+ + Phosphoenolpyruvate + NDP → Pyruvate + NTP  (cytosol)
   Genes: k141_855_605_1930

31. alpha-D-Glucose 6-phosphate ketol-isomerase (rxn01977_c0), EC 5.3.1.9
   D-glucose-6-phosphate ⇌ beta-D-Glucose 6-phosphate  (cytosol)
   Genes: k141_45_213_1556

32. ATP:D-tagatose-6-phosphate 1-phosphotransferase (rxn02314_c0), EC 2.7.1.11
   ATP + D-Tagatose 6-phosphate → H+ + ADP + D-Tagatose 1,6-biphosphate  (cytosol)
   Genes: k141_1131_3232_2135 or k141_181_2084_1245

33. alpha-D-Glucose 6-phosphate ketol-isomerase (rxn15364_c0), EC 5.3.1.9
   6-O-phosphonato-alpha-D-glucopyranose ⇌ 6-O-phosphonato-beta-D-fructofuranose  (cytosol)
   Genes: k141_45_213_1556

34. ATP:D-fructose-6-phosphate 1-phosphotransferase (rxn15493_c0), EC 2.7.1.11
   ATP + 6-O-phosphonato-beta-D-fructofuranose → H+ + ADP + 1,6-di-O-phosphonato-beta-D-fructofuranose  (cytosol)
   Genes: k141_1131_3232_2135 or k141_181_2084_1245